# Carbon fixation pathways in prokaryotes - Streptococcus thermophilus JIM 8232
KEGG pathway stu00720
Organism: Streptococcus thermophilus JIM 8232 (Prokaryotes > Bacteria > Bacilli > Streptococcus)
Projected from a reference pathway through KEGG orthologs, so not all of it need apply to this organism.
Only part of this genome's gene assignments is listed here.
Class: Metabolism > Energy metabolism

Carbon fixation is an important pathway for autotrophs living in various environments. Plants and cyanobacteria fix CO2 as organic compounds using solar energy mainly by the reductive pentose phosphate cycle (also called Calvin cycle, Calvin-Benson cycle, or Calvin-Benson-Bassham cycle). There are, at least, five additional carbon fixation pathways known to exist in autotrophic bacteria and archaea, which differ in reducing compounds, energy source, and oxygen sensitivity of enzymes. (i) The reductive citric acid cycle (Arnon-Buchanan cycle) is found in microaerophiles and anaerobes, such as green sulfur bacteria. In one complete turn of this cycle, four molecules of CO2 are fixed by the enzymes that are sensitive to oxygen, resulting in the production of one molecule of oxaloacetate, which is itself an intermediate of the cycle. (ii) The reductive acetyl-CoA pathway (Wood-Ljungdahl pathway) is found in strictly anaerobic bacteria and archaea (Proteobacteria, Planctomycetes, Spirochaetes, and Euryarchaeota), some of which are methane-forming. A bifunctional enzyme, carbon monoxide dehydrogenase/acetyl-CoA synthase, catalyzes the reactions from CO2 to CO and from CO2 to a methyl group, and then to generate acetyl-CoA. (iii) The 3-hydroxypropionate bicycle is found in some green non-sulphur bacteria of the family Chloroflexaceae. In one complete turn of this bicycle, three molecules of bicarbonate are converted into one molecule of pyruvate. In addition, this bicycle provides the secondary benefit of useful intermediates for biosynthesis: acetyl-CoA, glyoxylate, and succinyl-CoA. (iv) The hydroxypropionate-hydroxybutyrate cycle is found in aerobic Crenarchaeota, Acidianus, Metallosphaera, and Sulfolobales. Some of the intermediates and the carboxylation reactions are the same as in the 3-hydroxypropionate bicycle. One complete turn of this cycle generates two molecules of acetyl-CoA, one of which is reutilized in the the cycle and the other is removed for cell material biosynthesis. (v) The dicarboxylate-hydroxybutyrate cycle was named after its intermediates: succinate (a kind of dicarboxylate) and hydroxybutyrate. This cycle has been found only in Ignicoccus hospitals, a strictly anaerobic hyperthermophilic archaea. Recent genome study suggests that this cycle may exist in Desulfurococcales (to which Ignicoccus belongs) and Thermoproteales (a taxon close to the origin of archaea). The first half of the cycle, from acetyl-CoA to succinate-CoA, corresponds to the reductive citric acid cycle and the latter half of the cycle, from succinate-CoA to two molecules of acetyl-CoA, corresponds to the hydroxypropionate-hydroxybutyrate cycle.

Phosphate acetyltransferase-acetate kinase pathway, acetyl-CoA => acetate (module M00579, complete in this genome):
1) Acetyl-CoA <=> Acetyl phosphate. Acetyl-CoA + Orthophosphate <=> CoA + Acetyl phosphate (R00230, EC 2.3.1.8). Catalysed by phosphate acetyltransferase: pta (STH8232_1681).
2) Acetyl phosphate <=> Acetate. ATP + Acetate <=> ADP + Acetyl phosphate (R00315, EC 2.7.2.1). Catalysed by acetate kinase: STH8232_2140.

Further reactions:
- Acetyl-CoA => Malonyl-CoA. ATP + Acetyl-CoA + HCO3- <=> ADP + Orthophosphate + Malonyl-CoA (R00742, EC 6.4.1.2). Catalysed by acetyl-CoA carboxylase, biotin carboxylase subunit: accC (STH8232_0500); acetyl-CoA carboxylase carboxyl transferase subunit alpha: accA (STH8232_0502); acetyl-CoA carboxylase carboxyl transferase subunit beta: accD (STH8232_0501); acetyl-CoA carboxylase biotin carboxyl carrier protein: accB (STH8232_0497).
- Phosphoenolpyruvate => Oxaloacetate. Orthophosphate + Oxaloacetate <=> H2O + Phosphoenolpyruvate + CO2 (R00345, EC 4.1.1.31). Catalysed by phosphoenolpyruvate carboxylase: ppc (STH8232_0911).
- 2-Oxoglutarate => Isocitrate. Isocitrate + NADP+ <=> 2-Oxoglutarate + CO2 + NADPH + H+ (R00267, EC 1.1.1.42). Catalysed by isocitrate dehydrogenase: icd (STH8232_1491).
- Isocitrate => cis-Aconitate. Isocitrate <=> cis-Aconitate + H2O (R01900, EC 4.2.1.3). Catalysed by aconitate hydratase: citB (STH8232_1493).
- cis-Aconitate => Citrate. Citrate <=> cis-Aconitate + H2O (R01325, EC 4.2.1.3). Catalysed by aconitate hydratase: citB.
- Formate + Tetrahydrofolate => 10-Formyltetrahydrofolate. Tetrahydrofolate + Formate + ATP <=> ADP + Orthophosphate + 10-Formyltetrahydrofolate (R00943, EC 6.3.4.3). Catalysed by formate--tetrahydrofolate ligase: fhs (STH8232_0974).
- 10-Formyltetrahydrofolate => 5,10-Methenyltetrahydrofolate. 5,10-Methenyltetrahydrofolate + H2O <=> 10-Formyltetrahydrofolate + H+ (R01655, EC 3.5.4.9). Catalysed by methylenetetrahydrofolate dehydrogenase (NADP+) / methenyltetrahydrofolate cyclohydrolase: folD (STH8232_0802).
- 5,10-Methenyltetrahydrofolate => 5,10-Methylenetetrahydrofolate. 5,10-Methylenetetrahydrofolate + NADP+ <=> 5,10-Methenyltetrahydrofolate + NADPH (R01220, EC 1.5.1.5). Catalysed by methylenetetrahydrofolate dehydrogenase (NADP+) / methenyltetrahydrofolate cyclohydrolase: folD.
- 5,10-Methylenetetrahydrofolate => 5-Methyltetrahydrofolate. 5-Methyltetrahydrofolate + NAD+ <=> 5,10-Methylenetetrahydrofolate + NADH + H+ (R07168, EC 1.5.1.54). Catalysed by methylenetetrahydrofolate reductase (NADH): metF (STH8232_0969).

Modules complete in this genome:
- Phosphate acetyltransferase-acetate kinase pathway, acetyl-CoA => acetate (M00579)
